One subsystem of ModelinRefCondition_pre4 (SystemsBioinformatics/cbmpy), a genome-scale metabolic model of an organism or community that the file does not name: 17 reactions.
The model file names no subsystems; reactions are grouped by the subsystem or pathway that their identifiers have in BiGG, VMH, KEGG or MetaCyc, so a group may be only a fragment of its pathway.

- ATP + H2O + L-Glutamine + UTP => ADP + 2 H+ + Phosphate + L-Glutamate + CTP in the cytosol. CTP synthase (glutamine) (EC 6.3.4.2), no gene assigned.
- L-Aspartate + Carbamoyl phosphate => H+ + Phosphate + N-Carbamoyl-L-aspartate in the cytosol. aspartate carbamoyltransferase (EC 2.1.3.2), no gene assigned.
- H2O + (S)-Dihydroorotate <=> H+ + N-Carbamoyl-L-aspartate in the cytosol. dihydroorotase (EC 3.5.2.3), no gene assigned.
- (S)-2-[5-Amino-1-(5-phospho-D-ribosyl)imidazole-4-carboxamido]succinate <=> 5-Amino-1-(5-Phospho-D-ribosyl)imidazole-4-carboxamide + Fumarate in the cytosol. adenylosuccinate lyase (EC 4.3.2.2), no gene assigned.
- 5-Amino-1-(5-Phospho-D-ribosyl)imidazole-4-carboxamide + 10-Formyltetrahydrofolate <=> 5-Formamido-1-(5-phospho-D-ribosyl)imidazole-4-carboxamide + 5,6,7,8-Tetrahydrofolate in the cytosol. phosphoribosylaminoimidazolecarboxamide formyltransferase (EC 2.1.2.3), no gene assigned.
- H2O + IMP <=> 5-Formamido-1-(5-phospho-D-ribosyl)imidazole-4-carboxamide in the cytosol. IMP cyclohydrolase (EC 2.1.2.3, 3.5.4.10), no gene assigned.
- 10-Formyltetrahydrofolate + N1-(5-Phospho-D-ribosyl)glycinamide <=> H+ + 5,6,7,8-Tetrahydrofolate + N2-Formyl-N1-(5-phospho-D-ribosyl)glycinamide in the cytosol. phosphoribosylglycinamide formyltransferase (EC 2.1.2.2), no gene assigned.
- ATP + H2O + L-Glutamine + N2-Formyl-N1-(5-phospho-D-ribosyl)glycinamide => ADP + H+ + Phosphate + L-Glutamate + 2-(Formamido)-N1-(5-phospho-D-ribosyl)acetamidine in the cytosol. phosphoribosylformylglycinamidine synthase (EC 6.3.5.3), no gene assigned.
- ATP + 2-(Formamido)-N1-(5-phospho-D-ribosyl)acetamidine => ADP + 2 H+ + Phosphate + 5-amino-1-(5-phospho-D-ribosyl)imidazole in the cytosol. phosphoribosylaminoimidazole synthase (EC 6.3.3.1), no gene assigned.
- N6-(1,2-Dicarboxyethyl)-AMP <=> AMP + Fumarate in the cytosol. adenylsuccinate lyase (EC 4.3.2.2), no gene assigned.
- Nicotinamide adenine dinucleotide + H2O + IMP => H+ + Nicotinamide adenine dinucleotide - reduced + Xanthosine 5'-phosphate in the cytosol. IMP dehydrogenase (EC 1.1.1.205), no gene assigned.
- ATP + Ammonium + Xanthosine 5'-phosphate => 2 H+ + Diphosphate + AMP + GMP in the cytosol. GMP synthase (EC 6.3.5.2), no gene assigned.
- ATP + H2O + L-Glutamine + Xanthosine 5'-phosphate => 2 H+ + Diphosphate + L-Glutamate + AMP + GMP in the cytosol. GMP synthase (EC 6.3.5.2), no gene assigned.
- GTP + L-Aspartate + IMP => 2 H+ + Phosphate + N6-(1,2-Dicarboxyethyl)-AMP + GDP in the cytosol. adenylosuccinate synthase (EC 6.3.4.4), no gene assigned.
- H+ + Orotidine 5'-phosphate => CO2 + UMP in the cytosol. orotidine-5'-phosphate decarboxylase (EC 4.1.1.23), no gene assigned.
- Diphosphate + Orotidine 5'-phosphate <=> 5-Phospho-alpha-D-ribose 1-diphosphate + Orotate in the cytosol. orotate phosphoribosyltransferase (EC 2.4.2.10), no gene assigned.
- H2O + L-Glutamine + 5-Phospho-alpha-D-ribose 1-diphosphate => Diphosphate + L-Glutamate + 5-Phospho-beta-D-ribosylamine in the cytosol. glutamine phosphoribosyldiphosphate amidotransferase (EC 2.4.2.14), no gene assigned.

Subsystem: Purine and Pyrimidine Biosynthesis